One subsystem of SRR9220787.asm1 (Gibbons-Lab/2021_microbiome_course_data), a genome-scale metabolic model of an organism or community that the file does not name: 5 reactions and 5 genes.
The model file names no subsystems; reactions are grouped by the subsystem or pathway that their identifiers have in BiGG, VMH, KEGG or MetaCyc, so a group may be only a fragment of its pathway.

1. 3  nucleotidase  guanosine 3  phosphate, EC 3.1.3.6
   Guanosine 3 phosphate + H2O ⇌ Guanosine + Phosphate  (cytosol)
   Genes: k141_26_171

2. Deoxycytidine kinase, EC 2.7.1.145, 2.7.1.213, 2.7.1.74
   ATP + Deoxycytidine → ADP + DCMP + H+  (cytosol)
   Genes: k141_155_8

3. Phosphoribosylformylglycinamidine synthase, EC 6.3.5.3
   ATP + N2-Formyl-N1-(5-phospho-D-ribosyl)glycinamide + L-Glutamine + H2O → ADP + 2-(Formamido)-N1-(5-phospho-D-ribosyl)acetamidine + L-Glutamate + 2 H+ + Phosphate  (cytosol)
   Genes: k141_154_16

4. Phosphoribosylaminoimidazole synthetase, EC 6.3.3.1
   ATP + 2-(Formamido)-N1-(5-phospho-D-ribosyl)acetamidine → ADP + 5-amino-1-(5-phospho-D-ribosyl)imidazole + H+ + Phosphate  (cytosol)
   Genes: k141_142_218

5. Uricase, EC 1.7.3.3
   2 H2O + O2 + Urate → Allantoin + CO2 + Hydrogen peroxide  (cytosol)
   Genes: k141_173_62

Subsystem: Nucleotides and nucleic acids